Organism: Escherichia coli (strain ATCC 8739 / DSM 1576 / Crooks)
Category: Metabolite Pathway / Metabolic
Propagated by homology from SMP0641444

## Summary
Phospholipids are membrane components in E. coli. The major phospholipids of E. coli are phosphatidylethanolamine, phosphatidylglycerol, and cardiolipin. All phospholipids contain sn-glycerol-3-phosphate esterified with fatty acids at the sn-1 and sn-2 positions. The reaction starts from a glycerone phosphate (dihydroxyacetone phosphate) produced in glycolysis. The glycerone phosphate is transformed into an sn-glycerol 3-phosphate (glycerol 3 phosphate) by NADPH-driven glycerol-3-phosphate dehydrogenase. sn-Glycerol 3-phosphate is transformed to a 1-acyl-sn-glycerol 3-phosphate (lysophosphatidic acid). This can be achieved by an sn-glycerol-3-phosphate acyltransferase that interacts either with a long-chain acyl-CoA or with an acyl-[acp]. The 1-acyl-sn-glycerol 3-phosphate is transformed into a 1,2-diacyl-sn-glycerol 3-phosphate (phosphatidic acid) through a 1-acylglycerol-3-phosphate O-acyltransferase. This compound is then converted into a CPD-diacylglycerol through a CTP phosphatidate cytididyltransferase. CPD-diacylglycerol can be transformed either into an L-1-phosphatidylserine or an L-1-phosphatidylglycerol-phosphate through a phosphatidylserine synthase or a phosphatidylglycerophosphate synthase, respectively. The L-1-phosphatidylserine transforms into L-1-phosphatidylethanolamine through a phosphatidylserine decarboxylase. On the other hand, L-1-phosphatidylglycerol-phosphate gets transformed into an L-1-phosphatidyl-glycerol through a phosphatidylglycerophosphatase. These 2 products combine to produce a cardiolipin and an ethanolamine. The L-1 phosphatidyl-glycerol can also interact with cardiolipin synthase resulting in a glycerol and a cardiolipin.

## References
PMID 8041620, PMID 9278503, PMID 16738553, PMID 10074094, PMID 6251087, PMID 6997313, PMID 1557036, PMID 2995358, PMID 2002065, PMID 9205837, PMID 3042771, PMID 7610040, PMID 2846511, PMID 8940025, PMID 9097039, PMID 2846510, PMID 8905232

Pathway: Cardiolipin Biosynthesis CL(16:1(9Z)/14:0/14:0/16:1(9Z)) (SMP0669208)